Tyrosine metabolism in Acinetobacter baumannii strain 470.3044
Subsystem of iCN718 strain model 470.3044, a genome-scale metabolic model of Acinetobacter baumannii strain 470.3044. It holds 17 reactions and 38 genes.

- 5-Carboxymethyl-2-hydroxymuconate → 5-Carboxy-2-oxohept-3-enedioate in the cytosol. 5 carboxymethyl 2 hydroxymuconate delta isomerase (EC 5.3.3.10), encoded by ABAYE1465.
- 4 Maleylacetoacetate C8H6O6 → 4 Fumarylacetoacetate C8H6O6 in the cytosol. Maleylacetoacetate isomerase (EC 5.2.1.2), encoded by ABAYE0067.
- 4 Fumarylacetoacetate C8H6O6 + H2O ⇌ Acetoacetate + Fumarate + H+ in the cytosol. Fumarylacetoacetase (EC 3.7.1.2), encoded by ABAYE0068.
- 3,4-Dihydroxymandelaldehyde + H+ + NADH ⇌ 3,4-Dihydroxyphenylethyleneglycol + NAD+ in the cytosol. 3,4-Dihydroxyphenylethyleneglycol NAD+ oxidoreductase (EC 1.1.1.1), encoded by ABAYE0763 or ABAYE1463 or ABAYE1522 or p2ABAYE0004 or p3ABAYE0020 or p3ABAYE0024.
- 2-Oxoglutarate + L-Tyrosine ⇌ 3-(4-Hydroxyphenyl)pyruvate + L-Glutamate in the cytosol. Tyrosine transaminase (EC 2.6.1.1, 2.6.1.5, 2.6.1.57), encoded by ABAYE3130 or ABAYE3795 or ABAYE0951.
- 3-(4-Hydroxyphenyl)pyruvate + O2 → CO2 + Homogentisate in the cytosol. 4 Hydroxyphenylpyruvateoxygen oxidoreductase (EC 1.13.11.27), encoded by ABAYE0064.
- Homogentisate + NADPH + O2 ⇌ CO2 + Genald + NADP+ in the cytosol. HGENT, no gene assigned.
- NADH + O2 + Tyramine ⇌ Dopamine + NAD+ in the cytosol. FBFM2, encoded by ABAYE0129 or ABAYE0435 or ABAYE2606 or ABAYE2614.
- Dopamine + O2 ⇌ 3,4-Dihydroxyphenylacetaldehyde + Hydrogen peroxide + Ammonium in the cytosol. CAOPT3, encoded by tynA [ABAYE1710].
- 2-L-Carboxy-2,3-dihydroindole-5,6-quinone + H+ ⇌ CO2 + Dopamine in the cytosol. DPCHR, encoded by ABAYE1027.
- CO2 + Dopamine ⇌ Dhi562 in the cytosol. DHI56, no gene assigned.
- 4-Hydroxyphenylacetaldehyde + NADPH + O2 ⇌ S)-4-Hydroxymandelonitrile + NADP+ in the cytosol. FBFM3, encoded by ABAYE0129 or ABAYE0435 or ABAYE2606 or ABAYE2614.
- H2O + H+ + 3-hydroxyphenylacetate + NADH + O2 ⇌ 3-4-Dihydroxyphenylacetate + NAD+ in the cytosol. FLAVO2, encoded by ABAYE3078.
- 4-Hydroxyphenylacetate + H+ + NADH + O2 ⇌ 3-4-Dihydroxyphenylacetate + H2O + NAD+ in the cytosol. 4 hydroxyphenylacetate 3 monooxygenase nadh (EC 1.14.14.9), encoded by ABAYE3078.
- O2 + Tyramine ⇌ 4-Hydroxyphenylacetate + Hydrogen peroxide + Ammonium in the cytosol. CAOPT2, encoded by tynA [ABAYE1710].
- N-methyltyraminium + S-Adenosyl-L-methionine ⇌ Hordenine + S-Adenosyl-L-homocysteine in the cytosol. OMP, encoded by ABAYE0624 or ABAYE2481 or ABAYE2566 or ABAYE2771 or ABAYE2871.
- Glycine + 4 Hydroxyphenylacetyl CoA C29H42N7O18P3S ⇌ CoA + 4-Hydroxyphenylacetylglycine in the cytosol. BKCT, encoded by ABAYE0497 or ABAYE0625 or ABAYE1513 or ABAYE1675 or ABAYE1715 or ABAYE1811 or ABAYE2153 or ABAYE2367 or ABAYE2457 or ABAYE2483 or ABAYE3572 or ABAYE3588 or ABAYE3697.